One subsystem of EMBL GEMs Clostridium celatum DSM 1785, a genome-scale metabolic model of Clostridium celatum DSM 1785: 19 reactions.
The model file names no subsystems; reactions are grouped by the subsystem or pathway that their identifiers have in BiGG, VMH, KEGG or MetaCyc, so a group may be only a fragment of its pathway.

reaction | equation | compartment | EC | gene rule | PMID
LalaDgluMdap (tripeptide) transport via diffusion (extracellular to periplasm) | L-alanine-D-glutamate-meso-2,6-diaminoheptanedioate [extracellular space] <=> L-alanine-D-glutamate-meso-2,6-diaminoheptanedioate [periplasm] | several | - | - | -
Adenine transport via diffusion (extracellular to periplasm) | Adenine [extracellular space] <=> Adenine [periplasm] | several | - | - | -
D-alanyl-D-alanine (DalaDala) transport via diffusion (extracellular to periplasm) | D-Alanyl-D-alanine [extracellular space] <=> D-Alanyl-D-alanine [periplasm] | several | - | - | -
GlcNAc-anhMurNAc transport via diffusion (extracellular to periplasm) | N-Acetyl-D-glucosamine(anhydrous)N-Acetylmuramic acid [extracellular space] <=> N-Acetyl-D-glucosamine(anhydrous)N-Acetylmuramic acid [periplasm] | several | - | - | -
Cadmium (Cd+2) transport via diffusion (extracellular to periplasm) | Cadmium [extracellular space] <=> Cadmium [periplasm] | several | - | - | -
Chloride (Cl-1) transport via diffusion (extracellular to periplasm) | Chloride [extracellular space] <=> Chloride [periplasm] | several | - | - | -
Copper (Cu+1) transport via diffusion (extracellular to periplasm) | Cu+ [extracellular space] <=> Cu+ [periplasm] | several | - | - | -
D-Alanine transport via diffusion (extracellular to periplasm) | D-Alanine [extracellular space] <=> D-Alanine [periplasm] | several | - | - | -
Glycerophoglycerol transport via diffusion (extracellular to periplasm) | Glycerophosphoglycerol [extracellular space] <=> Glycerophosphoglycerol [periplasm] | several | - | - | -
H2O transport via diffusion (extracellular to periplasm) | H2O [extracellular space] <=> H2O [periplasm] | several | - | none (spontaneous) | -
Potassium transport via diffusion (extracellular to periplasm) | Potassium [extracellular space] <=> Potassium [periplasm] | several | - | - | -
Lactose transport via diffusion (extracellular to periplasm) | Lactose [extracellular space] <=> Lactose [periplasm] | several | - | - | -
Magnesium (Mg+2) transport via diffusion (extracellular to periplasm) | Magnesium [extracellular space] <=> Magnesium [periplasm] | several | - | - | -
Manganese (Mn+2) transport via diffusion (extracellular to periplasm) | Mn2+ [extracellular space] <=> Mn2+ [periplasm] | several | - | - | -
Nitrious oxide transport via diffusion (extracellular to periplasm) | Nitrous oxide [extracellular space] <=> Nitrous oxide [periplasm] | several | - | - | -
Ammonia transport via diffusion (extracellular to periplasm) | Ammonium [extracellular space] <=> Ammonium [periplasm] | several | - | none (spontaneous) | -
Ribose transport via diffusion (extracellular to periplasm) | D-Ribose [extracellular space] <=> D-Ribose [periplasm] | several | - | - | -
Sucrose transport transport via diffusion (extracellular to periplasm) | Sucrose [extracellular space] <=> Sucrose [periplasm] | several | - | - | -
Sucrose transport via permease | Sucrose [periplasm] => Sucrose [cytosol] | several | - | - | -

Subsystem: Transport, Outer Membrane Porin